blankName (saracardoso/Metabolic_Models): Arginine and proline metabolism
Organism: Homo sapiens
65 reactions and 53 genes.

- citrulline + H+ + Pi → carbamoyl-phosphate + ornithine in the mitochondria. MAR03809 (EC 2.1.3.3), encoded by OTC. PMID 12788037, 893420. Closed in the default model.
- AKG + ornithine ⇌ glutamate + L-glutamate 5-semialdehyde in the mitochondria. MAR03807 (EC 2.6.1.13), encoded by OAT. PMID 11465067, 3816496, 6819292.
- glutamate + 2 H+ + NADH → H2O + L-glutamate 5-semialdehyde + NAD+ in the mitochondria. MAR03806 (EC 1.5.1.12), encoded by ALDH4A1. PMID 1286669, 2211729. Closed in the default model.
- ATP + glutamate → ADP + glutamyl-5-phosphate in the mitochondria. MAR03895 (EC 2.7.2.11), encoded by ALDH18A1. PMID 10736367, 8761662.
- glutamyl-5-phosphate + H+ + NADPH → L-glutamate 5-semialdehyde + NADP+ + Pi in the mitochondria. MAR03897 (EC 1.2.1.41), encoded by ALDH18A1. PMID 10736367, 8761662.
- acetyl-CoA + glutamate → CoA + H+ + N-acetyl-L-glutamate in the mitochondria. MAR08416, encoded by NAGS. Closed in the default model.
- arginine + H2O → ornithine + urea in the cytosol. MAR03816 (EC 3.5.3.1), encoded by ARG2 or ARG1. PMID 12055339, 3583682, 743206, 9144563. Closed in the default model.
- H+ + ornithine → CO2 + putrescine in the cytosol. MAR04212 (EC 4.1.1.17), encoded by ODC1. PMID 10623504, 15670771, 6853503, 8608396.
- putrescine + S-adenosylmethioninamine → 5-methylthioadenosine + H+ + spermidine in the cytosol. MAR04075 (EC 2.5.1.16), encoded by SRM. PMID 2730590, 3109311.
- 5-methylthioadenosine + Pi → adenine + methylthioribose-1p in the cytosol. MAR05384 (EC 2.4.2.28), encoded by MTAP. PMID 1903946, 415762, 5378381, 7732755.
- S-adenosylmethioninamine + spermidine → 5-methylthioadenosine + H+ + spermine in the cytosol. MAR04077 (EC 2.5.1.16, 2.5.1.22), encoded by SMS or SRM. PMID 2730590, 3109311.
- CoA + H+ + N1-acetylspermidine ⇌ acetyl-CoA + spermidine in the cytosol. MAR06938 (EC 2.3.1.57), encoded by SAT1 or SAT2. PMID 10978316.
- CoA + H+ + N8-acetylspermidine ⇌ acetyl-CoA + spermidine in the cytosol. MAR06940, no gene assigned.
- acetyl-CoA + putrescine → CoA + H+ + N-acetylputrescine in the cytosol. MAR08603 (EC 2.3.1.57), encoded by SAT1 or SAT2.
- H2O + N-acetylputrescine + O2 → H+ + H2O2 + N4-acetylaminobutanal + NH3 in the cytosol. MAR08604 (EC 1.4.3.4), encoded by AOC1 or MAOB or AOC3 or AOC2 or MAOA.
- H2O + N4-acetylaminobutanal + NAD+ → 4-acetamidobutanoate + 2 H+ + NADH in the cytosol. MAR08605 (EC 1.2.1.3), encoded by ALDH3A2 or ALDH2 or ALDH1B1 or ALDH9A1 or ALDH7A1.
- dehydrospermidine + H+ + NADH ⇌ NAD+ + spermidine in the cytosol. MAR06965 (EC 2.5.1.46), encoded by DHPS. PMID 9188485, 9188485, 9188485, 9188485.
- H2O + O2 + putrescine → 4-aminobutanal + H+ + H2O2 + NH3 in the cytosol. MAR08606 (EC 1.4.3.22), encoded by AOC1 or AOC2. Closed in the default model.
- H2O + N-acetylornithine ⇌ acetate + ornithine in the cytosol. MAR08425 (EC 3.5.1.14), encoded by ABHD14A-ACY1 or ACY1.
- arginine + H2O → citrulline + H+ + NH3 in the cytosol. MAR03832 (EC 3.5.3.6), no gene assigned. Closed in the default model.
- CO2 + H2O → H+ + HCO3- in the mitochondria. MAR03956 (EC 4.2.1.1), encoded by CA5B or CA5A.
- H+ + SAM → CO2 + S-adenosylmethioninamine in the cytosol. MAR04073 (EC 4.1.1.50), encoded by AMD1. PMID 1764068.
- arginine + H+ + NADPH + O2 → H2O + N-(omega)-hydroxyarginine + NADP+ in the cytosol. MAR04190 (EC 1.14.13.39), encoded by NOS2 or NOS1 or NOS3. PMID 11125020, 7515853. Closed in the default model.
- 2 N-(omega)-hydroxyarginine + NADPH + 2 O2 → 2 citrulline + H+ + 2 H2O + NADP+ + 2 NO in the cytosol. MAR03993 (EC 1.14.13.39), encoded by NOS2 or NOS1 or NOS3. Closed in the default model.
- arginine + H+ → agmatine + CO2 in the mitochondria. MAR04191 (EC 4.1.1.19), encoded by AZIN2. PMID 10800966, 14738999.
- agmatine + H2O → putrescine + urea in the mitochondria. MAR04424 (EC 3.5.3.11), encoded by AGMAT. PMID 11804860, 14648699.
- H+ + ornithine → CO2 + putrescine in the extracellular. MAR04422 (EC 4.1.1.17), encoded by ODC1. PMID 10623504, 15670771, 6853503, 8608396.
- H2O + O2 + putrescine → 4-aminobutanal + H+ + H2O2 + NH3 in the extracellular. MAR04423 (EC 1.4.3.10, 1.4.3.6), encoded by AOC1 or AOC3 or AOC2. PMID 12072962, 15795708, 17006978, 6403048. Closed in the default model.
- creatine + H+ + SAH ⇌ guanidinoacetate + SAM in the cytosol. MAR04583 (EC 2.1.1.2), encoded by GAMT. PMID 11165387, 12969151, 13192118, 15465786, 8547310.
- H2O + O2 + spermine → H+ + H2O2 + NH3 + spermine monoaldehyde in the extracellular. MAR06932 (EC 1.4.3.6, 1.4.3.21, 1.4.3.22), encoded by AOC1 or AOC3 or AOC2. PMID 7040832, 10047787. Closed in the default model.
- H2O + O2 + spermine monoaldehyde → H+ + H2O2 + NH3 + spermine dialdehyde in the extracellular. MAR06935 (EC 1.4.3.6, 1.4.3.21, 1.4.3.22), encoded by AOC1 or AOC3 or AOC2. PMID 10047787, 7040832. Closed in the default model.
- H2O + O2 + spermidine → H+ + H2O2 + NH3 + spermidine monoaldehyde 1 in the extracellular. MAR06942 (EC 1.4.3.6, 1.4.3.21, 1.4.3.22), encoded by AOC1 or AOC3 or AOC2. PMID 10047787, 7040832. Closed in the default model.
- H2O + O2 + spermidine monoaldehyde 1 → H+ + H2O2 + NH3 + spermidine dialdehyde in the extracellular. MAR06948 (EC 1.4.3.6, 1.4.3.21, 1.4.3.22), encoded by AOC1 or AOC3 or AOC2. PMID 7040832, 10047787. Closed in the default model.
- H2O + O2 + spermidine → H+ + H2O2 + NH3 + spermidine monoaldehyde 2 in the extracellular. MAR06945 (EC 1.4.3.6, 1.4.3.21, 1.4.3.22), encoded by AOC1 or AOC3 or AOC2. PMID 7040832, 10047787. Closed in the default model.
- H2O + O2 + spermidine monoaldehyde 2 → H+ + H2O2 + NH3 + spermidine dialdehyde in the extracellular. MAR06951 (EC 1.4.3.6, 1.4.3.21, 1.4.3.22), encoded by AOC1 or AOC3 or AOC2. PMID 10047787, 7040832. Closed in the default model.
- 1,3-diaminopropane + 1-pyrroline ⇌ dehydrospermidine in the cytosol. MAR06966 (EC 2.5.1.46), encoded by DHPS. PMID 9188485, 9188485, 9188485, 9188485.
- arginine + H2O → ornithine + urea in the mitochondria. MAR08426 (EC 3.5.3.1), encoded by ARG2 or ARG1. Closed in the default model.
- ADP + creatine-phosphate + H+ → ATP + creatine in the mitochondria. MAR08427 (EC 2.7.3.2), encoded by CKM or CKMT2 or CKB or CKMT1A or CKMT1B. Closed in the default model.
- creatine-phosphate → creatinine + Pi in the cytosol. MAR08431, no gene assigned.
- FAD + sarcosine + THF → 5,10-methylene-THF + FADH2 + glycine in the mitochondria. MAR08432 (EC 1.5.8.3), encoded by SARDH. Closed in the default model.
- 2,3-diketo-5-methylthiopentyl-1-phosphate + H2O + O2 → 4-methylthio-2-oxobutanoic acid + formate + 2 H+ + Pi in the cytosol. 2, 3-Diketo-5-Methylthio-1-Phosphopentane Degradation Reaction, no gene assigned. PMID 2543672. Closed in the default model.
- 4-methylthio-2-oxobutanoic acid + glutamine + 2 H+ → glutamate + methionine in the cytosol. MAR08607, no gene assigned.
- arginine + 2 NADPH + 2 O2 → citrulline + 2 H2O + 2 NADP+ + NO in the cytosol. L-Arginine, NADPH:Oxygen Oxidoreductase (Nitric-Oxide-Forming) (EC 1.14.13.39), encoded by NOS2 or NOS1 or NOS3. PMID 11125020, 7515853.
- 1-pyrroline-5-carboxylate + H+ + H2O → L-glutamate 5-semialdehyde in the cytosol. MAR03819 (EC 1.5.1.12), encoded by ALDH4A1. Closed in the default model.
- 1-pyrroline-5-carboxylate + H+ + H2O → L-glutamate 5-semialdehyde in the mitochondria. MAR03820 (EC 1.5.1.12), encoded by ALDH4A1. PMID 1286669, 2211729, 8621661. Closed in the default model.
- 1-pyrroline-5-carboxylate + 2 H+ + NADPH → NADP+ + proline in the cytosol. MAR03833 (EC 1.5.1.2), encoded by PYCR3 or PYCR2 or PYCR1 or LEFTY1. PMID 12514185, 2722838, 3768405, 6250440. Closed in the default model.
- AKG + O2 + proline → CO2 + succinate + trans-4-hydroxy-L-proline in the cytosol. MAR04776 (EC 1.14.11.2), encoded by P4HA2 or P4HA1 or P4HA3.
- NAD+ + trans-4-hydroxy-L-proline → 2 H+ + L-1-pyrroline-3-hydroxy-5-carboxylate + NADH in the cytosol. MAR04778 (EC 1.5.1.2), encoded by PYCR3 or PYCR2 or PYCR1 or LEFTY1. PMID 12514185, 3768405, 6250440, 675382. Closed in the default model.
- NADP+ + trans-4-hydroxy-L-proline → 2 H+ + L-1-pyrroline-3-hydroxy-5-carboxylate + NADPH in the cytosol. MAR04780 (EC 1.5.1.2), encoded by PYCR3 or PYCR2 or PYCR1 or LEFTY1. PMID 12514185, 3768405, 6250440, 675382. Closed in the default model.
- FAD + proline → 1-pyrroline-5-carboxylate + FADH2 + H+ in the cytosol. MAR08610 (EC 1.5.99.8), encoded by PRODH2. Closed in the default model.
- 1-pyrroline-5-carboxylate + 2 H+ + NADH → NAD+ + proline in the cytosol. MAR03835 (EC 1.5.1.2), encoded by PYCR3 or PYCR2 or PYCR1 or LEFTY1. PMID 12376638, 12514185, 16730026, 3768405, 6250440, 9003320. Closed in the default model.
- 1-pyrroline-5-carboxylate + 2 H+ + NADH → NAD+ + proline in the mitochondria. MAR03837 (EC 1.5.1.2), encoded by PYCR3 or PYCR2 or PYCR1 or LEFTY1. Closed in the default model.
- AKG + O2 + proline → CO2 + succinate + trans-4-hydroxy-L-proline in the mitochondria. MAR04777 (EC 1.14.11.2), encoded by P4HA2 or P4HA1 or P4HA3. Closed in the default model.
- NAD+ + trans-4-hydroxy-L-proline → 2 H+ + L-1-pyrroline-3-hydroxy-5-carboxylate + NADH in the mitochondria. MAR04779 (EC 1.5.1.2), encoded by PYCR3 or PYCR2 or PYCR1 or LEFTY1. PMID 12514185, 3768405, 6250440, 675382. Closed in the default model.
- 2 H2O + L-1-pyrroline-3-hydroxy-5-carboxylate + NAD+ → H+ + L-erythro-4-hydroxyglutamate + NADH in the mitochondria. MAR04784 (EC 1.5.1.12), encoded by ALDH4A1. PMID 1286669, 15535970, 2211729. Closed in the default model.
- AKG + L-erythro-4-hydroxyglutamate → 4-hydroxy-2-oxoglutarate + glutamate in the mitochondria. MAR04786 (EC 2.6.1.1, 2.6.1.23), encoded by GOT1 or GOT2. Closed in the default model.
- 4-hydroxy-2-oxoglutarate → glyoxalate + pyruvate in the mitochondria. MAR04787 (EC 4.1.3.16), encoded by HOGA1. Closed in the default model.
- 2 H+ + L-erythro-4-hydroxyglutamate + NADH → H2O + L-4-hydroxyglutamate semialdehyde + NAD+ in the mitochondria. MAR08097 (EC 1.5.1.12), encoded by ALDH4A1. Closed in the default model.
- L-erythro-4-hydroxyglutamate + OAA → 4-hydroxy-2-oxoglutarate + aspartate in the mitochondria. MAR08098 (EC 2.6.1.21), encoded by GOT2. Closed in the default model.
- 2 H2O + L-1-pyrroline-3-hydroxy-5-carboxylate + NADP+ → H+ + L-erythro-4-hydroxyglutamate + NADPH in the mitochondria. MAR04785 (EC 1.5.1.12), encoded by ALDH4A1. PMID 1286669, 2211729. Closed in the default model.
- H+ + H2O + L-1-pyrroline-3-hydroxy-5-carboxylate → L-4-hydroxyglutamate semialdehyde in the mitochondria. MAR08096 (EC 1.5.1.12), encoded by ALDH4A1. Closed in the default model.
- NADP+ + trans-4-hydroxy-L-proline → 2 H+ + L-1-pyrroline-3-hydroxy-5-carboxylate + NADPH in the mitochondria. MAR04781 (EC 1.5.1.2), encoded by PYCR3 or PYCR2 or PYCR1 or LEFTY1. PMID 12514185, 3768405, 6250440, 675382. Closed in the default model.
- FAD + proline → 1-pyrroline-5-carboxylate + FADH2 + H+ in the mitochondria. MAR08611 (EC 1.5.99.8), encoded by PRODH or PRODH2. Closed in the default model.
- 1-pyrroline-5-carboxylate + H+ + ubiquinol → proline + ubiquinone in the mitochondria. MAR03838 (EC 1.5.99.8), encoded by PRODH or PRODH2. PMID 18506409. Closed in the default model.
- 1-pyrroline-5-carboxylate + 2 H+ + NADPH → NADP+ + proline in the mitochondria. MAR08609 (EC 1.5.1.2), encoded by PYCR3 or PYCR2 or PYCR1 or LEFTY1. Closed in the default model.